pyridoxal 5'-phosphate salvage II (plants) in an organism or community that the file does not name
Subsystem of IAI1 (AuReMe/MeneVal), a genome-scale metabolic model of an organism or community that the file does not name. It holds 6 reactions and 4 genes.

1. pyridoxal-pyridoxamine kinase/hydroxymethylpyrimidine kinase
   ATP + pyridoxine → H+ + ADP + pyridoxine 5'-phosphate  (cytosol)
   Genes: (ECIAI1_1688) or (ECIAI1_2476)

2. pyridoxine 5'-phosphate oxidase
   dioxygen + pyridoxine 5'-phosphate → hydrogen peroxide + pyridoxal 5'-phosphate  (cytosol)
   Genes: ECIAI1_1690

3. thiamin pyrimidine pyrophosphate hydrolase
   pyridoxal 5'-phosphate + H2O → pyridoxal + phosphate  (cytosol)
   Genes: ECIAI1_0450

4. pyridoxal-pyridoxamine kinase/hydroxymethylpyrimidine kinase
   pyridoxal + ATP → pyridoxal 5'-phosphate + H+ + ADP  (cytosol)
   Genes: (ECIAI1_2476) or (ECIAI1_1688)

5. pyridoxal-pyridoxamine kinase/hydroxymethylpyrimidine kinase
   ATP + pyridoxamine → H+ + ADP + pyridoxamine 5'-phosphate  (cytosol)
   Genes: (ECIAI1_2476) or (ECIAI1_1688)

6. pyridoxine 5'-phosphate oxidase
   dioxygen + H2O + pyridoxamine 5'-phosphate → ammonium + hydrogen peroxide + pyridoxal 5'-phosphate  (cytosol)
   Genes: ECIAI1_1690

Genes: ECIAI1_0450, ECIAI1_1690, ECIAI1_1688, ECIAI1_2476